1155096.3 (emmamglass/PATHGENN), a genome-scale metabolic model of Borrelia crocidurae str. Achema: subsystems with one or two reactions
The model file names no subsystems; reactions are grouped by the subsystem or pathway that their identifiers have in BiGG, VMH, KEGG or MetaCyc, so a group may be only a fragment of its pathway.
Identifiers like bcw:Q7M_692 are KEGG genes, often of other species, which seem to stand in for this genome's matching genes.

Synthesis and degradation of ketone bodies
1. Hydroxymethylglutaryl Coa Synthase, Mitochondrial (rxn30395_c), EC 2.3.3.10, 4.1.3.5
   H2O + Acetyl-CoA + Acetoacetyl-CoA → CoA + HMG-CoA + H+  (cytosol)
   Genes: bcw:Q7M_692

pyruvate fermentation to acetate and lactate I
1. Pyruvate Dehydrogenase (rxn30418_c), EC 1.2.1.-, 1.2.1.M10, 1.2.4.1
   NAD + Pyruvate + CoA ⇌ NADH + CO2 + Acetyl-CoA  (cytosol)
   Genes: btc:CT43_CH2764

Aminoacyl-tRNA biosynthesis
1. Glu-Trna(Gln):L-Glutamine Amido-Ligase(Adp-Forming) (rxn10534_c), EC 6.3.5.7
   L-Glutamine + Glu-tRNA(Gln) + H2O + ATP ⇌ Phosphate + L-Glutamate + Gln-tRNA(Gln) + ADP + H+  (cytosol)
   Genes: bcw:Q7M_349 or bcw:Q7M_351 or bcw:Q7M_350
2. Asp-tRNA(Asn):L-glutamine amido-ligase (ADP-forming) (rxn11595_c), EC 6.3.5.6
   Asn-tRNA(Asn) + ADP + Phosphate + L-Glutamate + 2 H+ ⇌ Asp-tRNA(Asn) + H2O + ATP + L-Glutamine  (cytosol)
   Genes: bcw:Q7M_349 or bcw:Q7M_351 or bcw:Q7M_350

Phenylalanine metabolism
1. 2-phenylacetamide amidohydrolase (rxn32389_c), EC 3.5.1.4
   2-Phenylacetamide + H2O + H+ ⇌ NH3 + PACT  (cytosol)
   Genes: lagg:B0E33_10030
2. Phenylacetate-Coa Ligase (rxn30045_c), EC 6.2.1.30
   PACT + ATP + CoA → Phenylacetyl-CoA + PPi + AMP + 2 H+  (cytosol)
   Genes: dwd:DSCW_47150

Fatty acid biosynthesis
1. Acyl-Coenzyme A Ligase (rxn37337_c), EC 6.2.1.3
   Palmitate + ATP + CoA → Palmitoyl-CoA + PPi + AMP + H+  (cytosol)
   Genes: bcw:Q7M_601 or bcw:Q7M_143

Pentose and glucuronate interconversions
1. Xylulokinase (rxn32122_c), EC 2.7.1.17
   D-Lyxulose + ATP ⇌ D-Xylulose5-phosphate + ADP + H+  (cytosol)
   Genes: ock:EXM22_11490
2. GALU (rxn38117_c), EC 2.7.7.9
   Glucose-1-phosphate + UTP ⇌ UDP-glucose + PPi  (cytosol)
   Genes: bcw:Q7M_208 or bcw:Q7M_9

Taurine and hypotaurine metabolism
1. Acetyl-Coa:Phosphate Acetyltransferase (rxn34298_c), EC 2.3.1.8
   Phosphate + Acetyl-CoA ⇌ Acetylphosphate + CoA  (cytosol)
   Genes: bcw:Q7M_597
2. Acetate Kinase (Ec:2.7.2.1) (rxn34299_c), EC 2.7.2.15
   ATP + Acetate ⇌ ADP + Acetylphosphate  (cytosol)
   Genes: bcw:Q7M_630

Lipoic acid metabolism
1. octanoyl-[acp]:protein N6-octanoyltransferase (rxn07580_c), EC 2.3.1.181
   Apoprotein + Octanoyl-ACP ⇌ Protein N6-(octanoyl)lysine + ACP + H+  (cytosol)
   Genes: pcre:NCTC12858_00622

Fatty Acid Degradation
1. Acetyl-Coa C-Acyltransferase, Putative / 3-Ketoacyl-Coa Thiolase, Putative (rxn31210_c), EC 2.3.1.9
   2 Acetyl-CoA ⇌ CoA + Acetoacetyl-CoA  (cytosol)
   Genes: bcw:Q7M_115

Fatty acid elongation
1. Acetyl-Coa C-Acyltransferase, Putative / 3-Ketoacyl-Coa Thiolase, Putative (rxn19980_c), EC 2.3.1.16, 2.3.1.9
   Butyryl-CoA + Acetyl-CoA ⇌ 3-Oxohexanoyl-CoA + CoA  (cytosol)
   Genes: bcw:Q7M_115

Glyoxylate and dicarboxylate metabolism
1. Phosphoglycolate Phosphatase, Glyoxysomal (rxn35247_c), EC 3.1.3.18
   2-Phosphoglycolate + H2O → Glycolate + Phosphate  (cytosol)
   Genes: tpi:TREPR_1028 or bcw:Q7M_685

glycerol degradation V
1. Phosphoenolpyruvate:glycerone phosphotransferase (rxn00745_c), EC 2.7.1.121
   Glycerone + Phosphoenolpyruvate → Pyruvate + Glycerone-phosphate  (cytosol)
   Genes: cms:CMS0705 or mant:BHD05_11420

molybdenum cofactor biosynthesis
1. Adenylyl-Molybdopterin:Molybdate Molybdate Transferase (Amp-Forming) (rxn16583_c), EC 2.10.1.1
   Molybdate + 5'-O-{[({[(5aR,8R,9aR)-2-amino-4-oxo-6-sulfanyl-7-sulfido-3,5,5a,8,9a,10-hexahydro-4H-pyrano[3,2-g]pteridin-8-yl]methoxy}phosphinato)oxy]phosphinato}adenosine + H+ ⇌ Mo-molybdopterin + H2O + AMP  (cytosol)
   Genes: aai:AARI_04680 or iva:Isova_2221

Styrene degradation
1. Acrylamidase (rxn38278_c), EC 3.5.1.4
   Acrylamide + H2O → Acrylate + NH3  (cytosol)
   Genes: lagg:B0E33_10030

Tryptophan metabolism
1. Indole Acetamide Hydrolase (rxn38702_c), EC 3.5.1.4
   Indole-3-acetamide + H2O → Indoleacetate + NH3  (cytosol)
   Genes: lagg:B0E33_10030

Aminobenzoate degradation
1. Acylamide aminohydrolase (rxn03869_c), EC 3.5.1.4
   Benzamide + H2O → Benzoate + NH3  (cytosol)
   Genes: lagg:B0E33_10030
2. Benzoyl phosphate phosphohydrolase (rxn01034_c), EC 3.6.1.7
   Benzoyl phosphate + H2O → Phosphate + H+ + Benzoate  (cytosol)
   Genes: bdu:BDU_13012

Streptomycin biosynthesis
1. Hexokinase (rxn34232_c), EC 2.7.1.1, 2.7.1.2
   D-Glucose + ATP ⇌ ADP + H+ + D-glucose-6-phosphate  (cytosol)
   Genes: nmk:CHR53_03970 or myl:C3E77_01360 or bce:BC0441

Sulfur metabolism
1. 3'-Phospho-5'-Adenylyl Sulfate 3'-Phosphohydrolase (rxn33222_c), EC 3.1.3.7
   H2O + 3-phosphoadenylylsulfate → Phosphate + APS  (cytosol)
   Genes: bcw:Q7M_627

Phenylalanine, tyrosine and tryptophan biosynthesis
1. ANPRT (rxn38274_c), EC 2.4.2.18
   Anthranilate + PRPP → N-5-phosphoribosyl-anthranilate + PPi + H+  (cytosol)
   Genes: daa:AKL17_1428

Carbon fixation in photosynthetic organisms
1. Sedoheptulose 1,7-Bisphosphate D-Glyceraldehyde-3-Phosphate-Lyase (rxn31868_c), EC 4.1.2.-, 4.1.2.13
   D-Erythrose4-phosphate + Glycerone-phosphate ⇌ Sedoheptulose 1,7-bisphosphate  (cytosol)
   Genes: bcw:Q7M_450

Carbon fixation pathways in prokaryotes
1. Nadh-Dependent Fumarate Reductase (rxn27866_c), EC 1.3.1.6
   Succinate + NAD ⇌ NADH + H+ + Fumarate  (cytosol)
   Genes: hho:HydHO_0552

cyanate degradation
1. Carbonic acid hydro-lyase (rxn37640_c), EC 4.2.1.1
   H2CO3 + H+ ⇌ H2O + CO2  (cytosol)
   Genes: afs:AFR_33170 or agu:AS4_30450

Glycerolipid metabolism
1. ATP:glycerol 3-phosphotransferase (rxn00615_c), EC 2.7.1.30
   Glycerol + ATP ⇌ ADP + H+ + Glycerol-3-phosphate  (cytosol)
   Genes: bcw:Q7M_243

D-Alanine metabolism
1. ALAR (rxn38030_c), EC 5.1.1.1
   L-Alanine ⇌ D-Alanine  (cytosol)
   Genes: bcw:Q7M_160
2. ALAALAr (rxn38070_c), EC 6.3.2.4
   2 D-Alanine + ATP → ADP + Phosphate + H+ + Ala-Ala  (cytosol)
   Genes: bcw:Q7M_200

Nitrogen metabolism
1. reduced ferredoxin:dinitrogen oxidoreductase (ATP-hydrolysing) (rxn06874_c), EC 1.18.6.1
   N2 + 8 Reducedferredoxin + 16 H2O + 16 ATP ⇌ 8 Oxidizedferredoxin + H2 + 16 ADP + 16 Phosphate + 2 NH3 + 6 H+  (cytosol)
   Genes: mja:MJ_0879
2. ATP:carbamate phosphotransferase (rxn01016_c), EC 2.7.2.2
   Carbamate + ATP ⇌ ADP + Carbamoylphosphate  (cytosol)
   Genes: haxi:HAALTHF_04080n or bcw:Q7M_864

Chloroalkane and chloroalkene degradation
1. Reduced Ferredoxin:Acetylene Oxidoreductase (Atp-Hydrolysing) (rxn06926_c), EC 1.18.6.1
   Ethyne + H2O + ATP + H+ + Reducedferredoxin ⇌ Ethylene + ADP + Phosphate + Oxidizedferredoxin  (cytosol)
   Genes: mja:MJ_0879

Sphingolipid metabolism
1. Sulfatide sulfohydrolase (rxn06798_c), EC 3.1.6.1, 3.1.6.8
   Sulfatide + H2O ⇌ Cerebroside + Sulfate + H+  (cytosol)
   Genes: vir:X953_15095

Steroid hormone biosynthesis
1. Estrone 3-sulfate sulfohydrolase (rxn02798_c), EC 3.1.6.1, 3.1.6.2
   Estrone 3-sulfate + H2O → Estrone + Sulfate + H+  (cytosol)
   Genes: vir:X953_15095

Glutathione metabolism
1. Cytosol Aminopeptidase (rxn31689_c), EC 3.4.11.1, 3.4.11.2, 3.4.11.23
   R-S-Cysteinylglycine + H2O ⇌ R-S-Alanine + Glycine  (cytosol)
   Genes: bcw:Q7M_616
2. L-cysteinylglycine dipeptidase (rxn32991_c), EC 3.4.11.1, 3.4.11.2, 3.4.11.23
   Cys-Gly + H2O ⇌ Glycine + L-Cysteine  (cytosol)
   Genes: bcw:Q7M_616

C4 photosynthetic carbon assimilation cycle, NAD-ME type
1. L-alanine transport via diffusion (extracellular to periplasm) (rxn08104_c)
   L-Alanine [extracellular] → L-Alanine [cytosol]

iron reduction and absorption
1. RXN-9458.ce (rxn25583_c)
   2 Fe2+ [extracellular] → 2 Fe2+ [cytosol]